SRR9206317.asm1 (Gibbons-Lab/2021_microbiome_course_data), a genome-scale metabolic model of an organism or community that the file does not name: subsystems with one or two reactions
The model file names no subsystems; reactions are grouped by the subsystem or pathway that their identifiers have in BiGG, VMH, KEGG or MetaCyc, so a group may be only a fragment of its pathway.

Alternate Carbon
1. 1,3-propanediol dehydrogenase (13PPDH2_1)
   H+ + L-Lactaldehyde + NADPH <=> 1,3-Propanediol + NADP+  (cytosol)
   Genes: k141_60_19
2. Manose epimerase (MANE)
   D-Mannose <=> D-Glucose  (cytosol)

Pantothenate and CoA biosynthesis
1. 2-dehydropantoate formaldehyde-lyase (3-methyl-2-oxobutanoate-forming) (2DHPFALDL), EC 2.1.2.11, 4.1.2.12
   2-Dehydropantoate <=> 3-Methyl-2-oxobutanoate + Formaldehyde  (cytosol)
   Genes: k141_46_31
2. Pantoate---beta-alanine ligase (PBAL), EC 6.3.2.1
   Beta-Alanine + ATP + (R)-Pantoate => AMP + H+ + (R)-Pantothenate + Diphosphate  (cytosol)
   Genes: k141_60_60

Urea cycle and metabolism of amino groups
1. 4-Aminobutyraldehyde:NAD+ oxidoreductase (4ABUTD), EC 1.2.1.3
   4-Aminobutanal + H2O + NADP+ <=> 4-Aminobutanoate + 2 H+ + NADPH  (cytosol)

Transport of unknown mechanism
1. 4 Aminobenzoate mitochondrial transport via diffusion (4ABZt)
   4-Aminobenzoate [cytosol] <=> 4-Aminobenzoate [extracellular space]
2. IBTOLt
   Isobutanol [cytosol] => Isobutanol [extracellular space]

PHB byosynthesis
1. Acetoacetyl CoA reductase (AACOAR_syn), EC 1.1.1.36
   Acetoacetyl-CoA + H+ + NADPH <=> (R)-3-Hydroxybutyryl-CoA + NADP+  (cytosol)
   Genes: k141_43_57

Aminosugars metabolism
1. Phosphoacetylglucosamine mutase (ACGAMPM), EC 5.4.2.3
   N-Acetyl-D-glucosamine 6-phosphate <=> N-Acetyl-D-glucosamine 1-phosphate  (cytosol)

Alternate Carbon, Butanediol Metabolism
1. Acetoin dehydrogenase (ACTD2)
   R Acetoin + CoA + NAD+ => Acetaldehyde + Acetyl-CoA + H+ + NADH  (cytosol)
   Genes: k141_59_172

Amino acid metabolism: Cysteine and Methionine metabolism
1. O-aceytlhomoserine thiol lyase (AHSERL2_1)
   O Acetyl L homoserine + Hydrogen sulfide => Acetate + L-Homocysteine + H+  (cytosol)
   Genes: k141_59_126

IMP Biosynthesis
1. Phosphoribosylaminoimidazole carboxylase (AIRCr), EC 4.1.1.21
   5-amino-1-(5-phospho-D-ribosyl)imidazole + CO2 <=> 5-amino-1-(5-phospho-D-ribosyl)imidazole-4-carboxylate + H+  (cytosol)
   Genes: k141_12_13 or k141_12_14 or (k141_12_13 and k141_12_14)

Glycerolipid metabolism
1. Alcohol dehydrogenase  glycerol  NADP (ALCD19y), EC 1.1.1.2, 1.1.1.21, 1.1.1.372, 1.1.1.72
   D-Glyceraldehyde + H+ + NADPH <=> Glycerol + NADP+  (cytosol)
   Genes: k141_0_54 or k141_38_211 or k141_38_95

Ubiquinone Biosynthesis
1. S-adenosylmethione:2-demthylmenaquinone methyltransferase (menaquinone 8) (AMMQT8)
   2-Demethylmenaquinone 8 + S-Adenosyl-L-methionine + H+ => S-Adenosyl-L-homocysteine + Menaquinol 8  (cytosol)
   Genes: k141_38_403

beta-Alanine metabolism
1. Nalpha-(beta-alanyl)-L-histidine hydrolase IR (NBAHH_ir)
   L-Carnosine + H2O => Beta-Alanine + L-Histidine  (cytosol)
   Genes: k141_16_13 or k141_59_20 or k141_59_233
2. B alanine pyruvate aminotransferase (APATr), EC 2.6.1.18
   Beta-Alanine + Pyruvate <=> L-Alanine + Malonate semialdehyde  (cytosol)

Cofactor and Prosthetic Group Biosynthesis, Pantothenate and CoA Biosynthesis
1. ATP:pantetheine-4'-phosphate adenylyltransferase (APPAT), EC 2.7.7.3
   ATP + H+ + Pantetheine 4'-phosphate => Dephospho-CoA + Diphosphate  (cytosol)
   Genes: k141_33_148

Sulfur metabolism
1. Adenosine 5'-phosphosulfate reductase; (APSR), EC 1.8.4.10
   Adenosine 5'-phosphosulfate + Reduced thioredoxin => AMP + 2 H+ + Sulfite + Oxidized thioredoxin  (cytosol)
   Genes: k141_59_36
2. Metanesulfonate reductase  NADPH2 (MSULR), EC 1.8.2.2
   Methanethiol + 3 H2O + 3 NADP+ <=> 4 H+ + Methanesulfonate + 3 NADPH  (cytosol)

Urea cycle/amino group metabolism
1. Arginase (ARGN), EC 3.5.3.1
   L-Arginine + H2O => Ornithine + Urea  (cytosol)
   Genes: k141_0_148

Phenylalanine, tyrosine and tryptophan biosynthesis
1. ARNO
   L-Arogenate + NAD+ => CO2 + H+ + NADH + L-Tyrosine  (cytosol)
   Genes: k141_25_11
2. Quinate dehydrogenase  NADP (QUIDHy)
   NADP+ + Quinate <=> 3-Dehydroquinate + H+ + NADPH  (cytosol)
   Genes: k141_59_40

Nicotinate and nicotinamide metabolism
1. L-aspartate oxidase (ASPO2), EC 1.4.1.21
   L-Aspartate + NAD+ => 2 H+ + Iminoaspartate + NADH  (cytosol)
   Genes: k141_6_53
2. L-aspartate oxidase (ASPO2y), EC 1.4.1.21
   L-Aspartate + NADP+ => 2 H+ + Iminoaspartate + NADPH  (cytosol)
   Genes: k141_6_53

Cell Envelope Biosynthesis, Cellulose Metabolism
1. Beta glucosidase  periplasmic (BGLApp)
   Cellobiose + H2O => 2 D-Glucose  (periplasm)
   Genes: k141_6_174

ROS Detoxification
1. Catalase (CAT), EC 1.11.1.21, 1.11.1.6
   2 Hydrogen peroxide => 2 H2O + O2  (cytosol)
   Genes: k141_16_23 or k141_38_414
2. Superoxide dismutase (SPODM), EC 1.15.1.1
   2 H+ + 2 Superoxide anion => Hydrogen peroxide + O2  (cytosol)
   Genes: k141_33_10

Other Amino Acid Metabolism
1. Choline dehydrogenase (CHOLD), EC 1.1.1.1
   Choline + NAD+ => Betaine aldehyde + H+ + NADH  (cytosol)
   Genes: k141_0_54 or k141_38_211

Other function
1. Choline dehydrogenase  FAD dependent (CHOLD2), EC 1.1.99.1
   Choline + FAD => Betaine aldehyde + FADH2  (cytosol)
   Genes: k141_38_211

Membrane bioenergetics
1. Menaquinol oxidase  71 protons (CYTB_B2)
   2 H+ [cytosol] + Menaquinol 7 [cytosol] + 0.5 O2 [cytosol] => H2O [cytosol] + 2 H+ [extracellular space] + Menaquinone 7 [cytosol]
   Genes: k141_0_112 or (k141_0_112 and k141_0_113)

Energy Metabolism
1. Menaquinone:FAD oxidoreductase (FADMQOR)
   FADH2 + Menaquinone 8 => FAD + Menaquinol 8  (cytosol)
   Genes: k141_22_155 or (k141_22_155 and k141_22_156)
2. Hydrogenase (menaquinone8: 2 protons) (HYD2)
   Hydrogen [cytosol] + 2 H+ [cytosol] + Menaquinone 8 [cytosol] => 2 H+ [extracellular space] + Menaquinol 8 [cytosol]
   Genes: k141_11_55

Cholesterol metabolism
1. Farnesyltranstransferase (FRTT), EC 2.5.1.29
   Farnesyl diphosphate + Isopentenyl diphosphate => Geranylgeranyl diphosphate + Diphosphate  (cytosol)
   Genes: k141_18_15 or k141_38_296 or k141_6_312

Glucan Metabolism
1. Glucan hydrolysis by beta-1,4- and beta-1,3 glucosidase (GLS)
   Beta-1,3/1,4-glucan (Barley, n=4, Glc beta1->3,4 Glc) + 3 H2O => 4 D-Glucose  (cytosol)
   Genes: k141_57_68 or k141_6_174
2. Glucan hydrolysis by beta-1,4- and beta-1,3 glucosidase (GLS2)
   Beta-1,3/1,4-glucan (Barley, n=6, Glc beta1->3,4 Glc) + 5 H2O => 6 D-Glucose  (cytosol)
   Genes: k141_57_68 or k141_6_174

Putative Transporters
1. 4-aminobutyrate/glutamate antiport (GLUABUTt7)
   4-Aminobutanoate [cytosol] + L-Glutamate [extracellular space] <=> 4-Aminobutanoate [extracellular space] + L-Glutamate [cytosol]
   Genes: k141_33_61

Glyoxylate Metabolism
1. Glycolate dehydrogenase (NAD) (GLYCLTDx), EC 1.1.1.26, 1.1.1.29, 1.1.1.79
   Glyoxylate + H+ + NADH => Glycolate + NAD+  (cytosol)
   Genes: k141_22_55

Photorespiration/Glyoxylate Degredation
1. Gylcine dehydrogenase (deamidating) (GLYDHDA)
   Glyoxylate + H+ + NADH + Ammonium => Glycine + H2O + NAD+  (cytosol)
   Genes: k141_59_229

Glutathione metabolism
1. Glutathione peridoxase (GTHPi), EC 1.11.1.9
   2 Reduced glutathione + Hydrogen peroxide => Oxidized glutathione + 2 H2O  (cytosol)
   Genes: k141_59_153 or k141_6_308

Teichoic acid biosynthesis
1. Trans-hexaprenyltranstransferase (HEXTT), EC 2.5.1.-
   All trans Hexaprenyl diphosphate + Isopentenyl diphosphate => All-trans-Heptaprenyl diphosphate + Diphosphate  (cytosol)
   Genes: k141_38_296

Sulfite metabolism
1. 3-Mercaptopyruvate:Cyanide Sulfurtransferase (HMR_6515)
   Mercaptopyruvate + Sulfite => Pyruvate + Thiosulfate  (cytosol)

Citrate cycle (TCA cycle)
1. Isocitrate dehydrogenase (NAD) (ICDHx), EC 1.1.1.286, 1.1.1.41
   Isocitrate + NAD+ <=> 2-Oxoglutarate + CO2 + NADH  (cytosol)
   Genes: k141_20_29

Fatty acid elongation
1. B-ketoacyl synthetase (palmitate, n-C16:0) (KAS8), EC 2.3.1.41, 2.3.1.85
   Acetyl-CoA + 20 H+ + 7 Malonyl CoA + 14 NADPH => 7 CO2 + 8 CoA + 6 H2O + Hexadecanoate (n-C16:0) + 14 NADP+  (cytosol)
   Genes: (k141_25_8 and k141_33_72) or (k141_25_8 and k141_43_57 and k141_60_130) or (k141_25_8 and k141_33_72 and k141_38_401 and k141_43_57 and k141_60_130)

Laminarine Metabolism
1. Laminaribiase (LMN2)
   H2O + Laminaribiose => 2 D-Glucose  (cytosol)
   Genes: k141_57_68 or k141_6_174

Lysine metabolism
1. Lysine racemase (LYSRC), EC 5.1.1.5, 5.1.1.9
   L-Lysine <=> D-Lysine  (cytosol)
   Genes: k141_57_40

Mannan Metabolism
1. Mannase (MANA2)
   H2O + Mannotriose (beta-1,4) => D-Mannose + Mannobiose (beta-1,4)  (cytosol)
   Genes: k141_54_17
2. Mannase (MANA1)
   H2O + Mannobiose (beta-1,4) => 2 D-Mannose  (cytosol)
   Genes: k141_54_17

Cofactor and Prosthetic Group Biosynthesis, Terpenoid backbone biosynthesis
1. 2-C-methyl-D-erythritol 4-phosphate cytidylyltransferase (MEPCT_1)
   2-C-methyl-D-erythritol 4-phosphate + CTP + H+ => 4-(cytidine 5'-diphospho)-2-C-methyl-D-erythritol + Diphosphate  (cytosol)
   Genes: k141_60_67

Inositol phosphate metabolism
1. Myo Inositol 1 phosphate synthase (MI1PS), EC 5.5.1.4
   D-Glucose 6-phosphate => 1D-myo-Inositol 1-phosphate  (cytosol)

Cofactor biosynthesis: Folate biosynthesis
1. 5, 10 methylenetetrahydrofolate reductase NADPH (MTHFR3_1), EC 1.5.1.20
   2 H+ + 5,10-Methylenetetrahydrofolate + NADPH => 5-Methyltetrahydrofolate + NADP+  (cytosol)
   Genes: k141_33_234 or k141_33_235

Other
1. Ammomnium proton dissociation (NH3c)
   H+ + Ammonia <=> Ammonium  (cytosol)
   Genes: none (spontaneous)

NO3 transport
1. Nitrate transport, extracellular (NO3t)
   Nitrate [extracellular space] <=> Nitrate [cytosol]

Biomass and maintenance functions
1. Nucleoside-triphosphatase (ATP) (NTP1), EC 3.6.1.15, 3.6.1.3, 3.6.1.5, 3.6.1.8, 3.6.3.1, 3.6.3.10, 3.6.3.11, 3.6.3.12, 3.6.3.14, 3.6.3.15, 3.6.3.16, 3.6.3.17, 3.6.3.18, 3.6.3.19, 3.6.3.2, 3.6.3.20, 3.6.3.21, 3.6.3.22, 3.6.3.23, 3.6.3.24, 3.6.3.25, 3.6.3.26, 3.6.3.27, 3.6.3.28, 3.6.3.29, 3.6.3.3, 3.6.3.30, 3.6.3.31, 3.6.3.32, 3.6.3.33, 3.6.3.34, 3.6.3.35, 3.6.3.36, 3.6.3.37, 3.6.3.38, 3.6.3.39, 3.6.3.4, 3.6.3.40, 3.6.3.41, 3.6.3.42, 3.6.3.43, 3.6.3.44, 3.6.3.46, 3.6.3.47, 3.6.3.48, 3.6.3.49, 3.6.3.5, 3.6.3.50, 3.6.3.51, 3.6.3.52, 3.6.3.53, 3.6.3.54, 3.6.3.6, 3.6.3.7, 3.6.3.8, 3.6.3.9, 3.6.4.1, 3.6.4.10, 3.6.4.11, 3.6.4.12, 3.6.4.13, 3.6.4.2, 3.6.4.3, 3.6.4.4, 3.6.4.5, 3.6.4.6, 3.6.4.7, 3.6.4.8, 3.6.4.9
   ATP + H2O => ADP + H+ + Phosphate  (cytosol)
   Genes: k141_22_209 or k141_6_285
2. ATP maintenance requirement (ATPM), EC 3.6.1.15, 3.6.1.3, 3.6.1.5
   ATP + H2O => ADP + H+ + Phosphate  (cytosol)

Nitrite metabolism
1. NTRARz
   Nitrate + Reduced thioredoxin => H2O + Nitrite + Oxidized thioredoxin  (cytosol)
   Genes: k141_6_308

Ubiquinone and other terpenoid-quinone biosynthesis
1. R05611 (OPP)
   All-trans-Heptaprenyl diphosphate + Isopentenyl diphosphate => All-trans-Octaprenyl diphosphate + Diphosphate  (cytosol)

Vitamin B6 metabolism
1. P52O
   2-Oxoglutarate + Pyridoxamine 5'-phosphate => D-Glutamate + Pyridoxal 5'-phosphate  (cytosol)

Gluconeogenesis
1. Pyruvate dehydrogenase (lipoamide) (PDHa), EC 1.2.4.1
   H+ + Lipoamide + Pyruvate => S-Acetyldihydrolipoamide + CO2  (cytosol)
   Genes: k141_59_172
2. Pyruvate dehydrogenase (dihydrolipoamide) reversible (PDHbr), EC 2.3.1.12, 2.3.1.168
   S-Acetyldihydrolipoamide + CoA <=> Acetyl-CoA + Dihydrolipoamide  (cytosol)

Aromatic Compounds Degradation, Phenylacetyl CoA Catabolom
1. Phenethylamine pqq  oxidoreductase  deaminating (PEAMNO2pp)
   H2O + Phenethylamine + Pyrroloquinoline-quinone => Ammonium + Phenylacetaldehyde + Reduced pyrroloquinoline-quinone  (periplasm)

Vitamins and Cofactor Biosynthesis
1. Phosphopantothenate-cysteine ligase (PPNCL), EC 6.3.2.5
   D-4'-Phosphopantothenate + CTP + L-Cysteine => N-((R)-4-Phosphopantothenoyl)-L-cysteine + CDP + H+ + Phosphate  (cytosol)
   Genes: k141_6_35

CoA Biosynthesis
1. 4'-Phosphopantothenate:L-cysteine ligase (PPNCL3), EC 6.3.2.5
   D-4'-Phosphopantothenate + ATP + L-Cysteine => N-((R)-4-Phosphopantothenoyl)-L-cysteine + AMP + H+ + Diphosphate  (cytosol)
   Genes: k141_6_35

Translation
1. Pseudouridylate synthase (PSUDS)
   Alpha-D-Ribose 5-phosphate + Uracil => H2O + Pseudouridine 5 phosphate  (cytosol)
   Genes: k141_26_16

PEP-dependent transporter
1. D-sorbitol transport via PEP:Pyr PTS (SBTpts)
   Phosphoenolpyruvate [cytosol] + D-Sorbitol [extracellular space] => Pyruvate [cytosol] + D-Sorbitol 6-phosphate [cytosol]
   Genes: k141_43_62

Glycogen and sucrose metabolism
1. Sucrose phosphate synthase (SPS), EC 2.4.1.14
   D-Fructose 6-phosphate + UDPglucose => H+ + Sucrose 6-phosphate + UDP  (cytosol)
   Genes: k141_6_280

Thiamine metabolism
1. Thiamine diphosphokinase (TMDPK), EC 2.7.6.2
   ATP + Thiamin => AMP + H+ + Thiamine diphosphate  (cytosol)

Tryptophan metabolism
1. Tryptophan transaminase (TRPTA), EC 2.6.1.27
   2-Oxoglutarate + L-Tryptophan <=> L-Glutamate + Indolepyruvate  (cytosol)
   Genes: k141_0_124 or k141_22_30

Aminosugar metabolism
1. UDP-N-acetyl-D-glucosamine 2-epimerase (Hydrolysis) (UAG2EMA), EC 3.2.1.183, 5.1.3.14, 5.1.3.7
   H2O + UDP-N-acetyl-D-glucosamine <=> N-Acetyl-D-mannosamine + H+ + UDP  (cytosol)
   Genes: k141_26_51 or k141_38_334
2. UDP-N-acetylglucosamine 4-epimerase (UAG4Ei), EC 5.1.3.2, 5.1.3.7
   UDP-N-acetyl-D-glucosamine <=> UDP-N-acetyl-D-galactosamine  (cytosol)
   Genes: k141_26_51 or k141_38_68

Peptidoglycan Metabolism
1. UDP-N-acetylglucosamine-N-acetylmuramyl-(pentapeptide)pyrophosphoryl-undecaprenol N-acetylglucosamine transferase (UAGPT2), EC 2.4.1.227
   Undecaprenyl-diphospho-N-acetylmuramoyl-L-alanyl-gamma-D-glutamyl-L-lysyl-D-alanyl-D-alanine + UDP-N-acetyl-D-glucosamine => H+ + Undecaprenyl-diphospho-N-acetylmuramoyl-(N-acetylglucosamine)-L-alanyl-gamma-D-glutamyl-L-lysyl-D-alanyl-D-alanine + UDP  (cytosol)
   Genes: k141_38_277